One subsystem of 570508.6 (emmamglass/PATHGENN), a genome-scale metabolic model of Helicobacter pylori P12: 4 reactions and 5 genes.
The model file names no subsystems; reactions are grouped by the subsystem or pathway that their identifiers have in BiGG, VMH, KEGG or MetaCyc, so a group may be only a fragment of its pathway.
Identifiers like hpp:HPP12_0916 are KEGG genes, often of other species, which seem to stand in for this genome's matching genes.

- Carbamate + ATP <=> ADP + Carbamoylphosphate in the cytosol. ATP:carbamate phosphotransferase (EC 2.7.2.2), encoded by hpp:HPP12_0916 or hpp:HPP12_1203 or haxi:HAALTHF_04080n.
- Ethylnitronate + FMNH2 + O2 + H+ <=> FMN + Nitrite + H2O + Acetaldehyde in the cytosol. ethylnitronate:oxygen 2-oxidoreductase (nitrite-forming) (EC 1.13.12.16), encoded by hpp:HPP12_0782.
- 3 NADH + 4 H+ + Nitrite => NH4OH + H2O + 3 NAD in the cytosol. ammonium-hydroxide:NADP+ oxidoreductase (EC 1.7.1.4), encoded by pca:Pcar_2879.
- N2 + 16 H2O + 16 ATP + 8 Reducedferredoxin <=> 16 ADP + 16 Phosphate + 2 NH3 + 6 H+ + 8 Oxidizedferredoxin + H2 in the cytosol. reduced ferredoxin:dinitrogen oxidoreductase (ATP-hydrolysing) (EC 1.18.6.1), no gene assigned.

Genes: hpp:HPP12_0916, hpp:HPP12_1203, haxi:HAALTHF_04080n, hpp:HPP12_0782, pca:Pcar_2879

Subsystem: Nitrogen metabolism